A KEGG organism pathway
Organism: Fervidicoccus fontis (Prokaryotes > Archaea > Thermoproteota > Fervidicoccus)
Derived from the reference map by orthology, which does not show that the pathway is active here.

[Reaction sequence 1]
Step 1: Glycerone phosphate <=> D-Glyceraldehyde 3-phosphate. D-Glyceraldehyde 3-phosphate <=> Glycerone phosphate (R01015, EC 5.3.1.1). Catalysed by triosephosphate isomerase (TIM): FFONT_0900.
Step 2: D-Glyceraldehyde 3-phosphate <=> 3-Phospho-D-glyceroyl phosphate. D-Glyceraldehyde 3-phosphate + Orthophosphate + NAD+ <=> 3-Phospho-D-glyceroyl phosphate + NADH + H+ (R01061, EC 1.2.1.59). Catalysed by glyceraldehyde-3-phosphate dehydrogenase (NAD(P)+) (phosphorylating): FFONT_0242. Alternatively: D-Glyceraldehyde 3-phosphate + Orthophosphate + NADP+ <=> 3-Phospho-D-glyceroyl phosphate + NADPH + H+ (R01063, EC 1.2.1.59). Catalysed by glyceraldehyde-3-phosphate dehydrogenase (NAD(P)+) (phosphorylating): FFONT_0242.
Step 3: 3-Phospho-D-glyceroyl phosphate <=> 3-Phospho-D-glycerate. ATP + 3-Phospho-D-glycerate <=> ADP + 3-Phospho-D-glyceroyl phosphate (R01512, EC 2.7.2.3). Catalysed by phosphoglycerate kinase: FFONT_0408.
Step 4: 3-Phospho-D-glycerate <=> 2-Phospho-D-glycerate. 2-Phospho-D-glycerate <=> 3-Phospho-D-glycerate (R01518, EC 5.4.2.12). Catalysed by 2,3-bisphosphoglycerate-independent phosphoglycerate mutase: FFONT_1131.
Step 5: 2-Phospho-D-glycerate <=> Phosphoenolpyruvate. 2-Phospho-D-glycerate <=> Phosphoenolpyruvate + H2O (R00658, EC 4.2.1.11). Catalysed by enolase 1/2/3: FFONT_0133.
Step 6: Phosphoenolpyruvate => Pyruvate. ATP + Pyruvate <=> ADP + Phosphoenolpyruvate (R00200, EC 2.7.1.40). Catalysed by pyruvate kinase: FFONT_0340.

[Reaction sequence 2]
Step 1: D-Fructose 6-phosphate <=> D-arabino-Hex-3-ulose 6-phosphate. D-arabino-Hex-3-ulose 6-phosphate <=> D-Fructose 6-phosphate (R05339, EC 5.3.1.27). Catalysed by 6-phospho-3-hexuloisomerase: FFONT_0850.
Step 2: D-arabino-Hex-3-ulose 6-phosphate <=> D-Ribulose 5-phosphate. D-Ribulose 5-phosphate + Formaldehyde <=> D-arabino-Hex-3-ulose 6-phosphate (R05338, EC 4.1.2.43). Catalysed by 3-hexulose-6-phosphate synthase: FFONT_0403.
Step 3: D-Ribulose 5-phosphate <=> D-Ribose 5-phosphate. D-Ribose 5-phosphate <=> D-Ribulose 5-phosphate (R01056, EC 5.3.1.6). Catalysed by ribose 5-phosphate isomerase A: FFONT_0862.

[Further reactions]
* L-Aspartate 4-semialdehyde => (2S,4S)-4-Hydroxy-2,3,4,5-tetrahydrodipicolinate. L-Aspartate 4-semialdehyde + Pyruvate <=> (2S,4S)-4-Hydroxy-2,3,4,5-tetrahydrodipicolinate + H2O (R10147, EC 4.3.3.7). Catalysed by 4-hydroxy-tetrahydrodipicolinate synthase: FFONT_0225.
* meso-2,6-Diaminoheptanedioate => L-Lysine. meso-2,6-Diaminoheptanedioate <=> L-Lysine + CO2 (R00451, EC 4.1.1.20). Catalysed by diaminopimelate decarboxylase: FFONT_1233.
* N-Succinyl-LL-2,6-diaminoheptanedioate => LL-2,6-Diaminoheptanedioate. N-Succinyl-LL-2,6-diaminoheptanedioate + H2O <=> Succinate + LL-2,6-Diaminoheptanedioate (R02734, EC 3.5.1.18). Catalysed by succinyl-diaminopimelate desuccinylase: FFONT_0428.
* L-Cystathionine => L-Homocysteine. L-Cystathionine + H2O <=> L-Homocysteine + Ammonia + Pyruvate (R01286, EC 4.4.1.13). Catalysed by cysteine-S-conjugate beta-lyase: FFONT_0679.
* L-Threonine => 2-Oxobutanoate. L-Threonine <=> 2-Oxobutanoate + Ammonia (R00996, EC 4.3.1.19). Catalysed by threonine dehydratase: FFONT_0781.
* L-Methionine => S-Adenosyl-L-methionine. Orthophosphate + Diphosphate + S-Adenosyl-L-methionine <=> ATP + L-Methionine + H2O (R00177, EC 2.5.1.6). Catalysed by S-adenosylmethionine synthetase: FFONT_0294.
* Carbamoyl phosphate + L-Ornithine => L-Citrulline. Carbamoyl phosphate + L-Ornithine <=> Orthophosphate + L-Citrulline (R01398, EC 2.1.3.3). Catalysed by ornithine carbamoyltransferase: FFONT_0418, FFONT_0907.
* O-Phospho-L-homoserine => L-Threonine. O-Phospho-L-homoserine + H2O <=> L-Threonine + Orthophosphate (R01466, EC 4.2.3.1). Catalysed by threonine synthase: FFONT_1169.
* D-Fructose 1,6-bisphosphate <=> D-Glyceraldehyde 3-phosphate. D-Fructose 1,6-bisphosphate <=> Glycerone phosphate + D-Glyceraldehyde 3-phosphate (R01068, EC 4.1.2.13). Catalysed by fructose 1,6-bisphosphate aldolase/phosphatase: FFONT_0961.
* O-Phospho-L-serine => L-Serine. O-Phospho-L-serine + H2O <=> L-Serine + Orthophosphate (R00582, EC 3.1.3.3). Catalysed by phosphoserine phosphatase: FFONT_0717.
* Phenylpyruvate => L-Phenylalanine. L-Phenylalanine + 2-Oxoglutarate <=> Phenylpyruvate + L-Glutamate (R00694, EC 2.6.1.1). Catalysed by aspartate aminotransferase: FFONT_0887.
* 3-(4-Hydroxyphenyl)pyruvate => L-Tyrosine. L-Tyrosine + 2-Oxoglutarate <=> 3-(4-Hydroxyphenyl)pyruvate + L-Glutamate (R00734, EC 2.6.1.1). Catalysed by aspartate aminotransferase: FFONT_0887.
* D-Ribose 5-phosphate => 5-Phospho-alpha-D-ribose 1-diphosphate. ATP + D-Ribose 5-phosphate <=> AMP + 5-Phospho-alpha-D-ribose 1-diphosphate (R01049, EC 2.7.6.1). Catalysed by ribose-phosphate pyrophosphokinase: FFONT_0991.
* Pyruvate => Oxaloacetate. ATP + Pyruvate + HCO3- <=> ADP + Orthophosphate + Oxaloacetate (R00344, EC 6.4.1.1). Catalysed by pyruvate carboxylase subunit B: FFONT_0595.
* L-Aspartate <=> Oxaloacetate. L-Aspartate + 2-Oxoglutarate <=> Oxaloacetate + L-Glutamate (R00355, EC 2.6.1.1). Catalysed by aspartate aminotransferase: FFONT_0887.
* L-Aspartate => L-Asparagine. ATP + L-Aspartate + L-Glutamine + H2O <=> AMP + Diphosphate + L-Asparagine + L-Glutamate (R00578, EC 6.3.5.4). Catalysed by asparagine synthase (glutamine-hydrolysing): FFONT_0042, FFONT_0833.
* L-Glutamate => L-Glutamine. ATP + L-Glutamate + Ammonia <=> ADP + Orthophosphate + L-Glutamine (R00253, EC 6.3.1.2). Catalysed by glutamine synthetase: FFONT_1228.
* L-Glutamine => L-Glutamate. 2 L-Glutamate + NADP+ <=> L-Glutamine + 2-Oxoglutarate + NADPH + H+ (R00114, EC 1.4.1.13). Catalysed by glutamate synthase (NADPH) small chain: FFONT_0111.
* Glycine <=> L-Serine. 5,10-Methylenetetrahydrofolate + Glycine + H2O <=> Tetrahydrofolate + L-Serine (R00945, EC 2.1.2.1). Catalysed by glycine hydroxymethyltransferase: FFONT_1141.
* L-Serine => Pyruvate. L-Serine <=> Pyruvate + Ammonia (R00220, EC 4.3.1.19). Catalysed by threonine dehydratase: FFONT_0781.

This pathway is Biosynthesis of amino acids - Fervidicoccus fontis.
KEGG pathway ffo01230
Class: Pathway map

[Modules complete in this genome]
* Glycolysis, core module involving three-carbon compounds (M00002)
* PRPP biosynthesis, ribose-5P => PRPP (M00005)
* Pentose phosphate pathway, archaea, fructose-6P => ribose-5P (M00580)
